BV (cumbof/muODE): thiamine salvage IV (yeast)
Organism: an organism or community that the file does not name
5 reactions and 7 genes.

1. ATP:4-amino-5-hydroxymethyl-2-methylpyrimidine 5-phosphotransferase (rxn02484_c0), EC 2.7.1.49
   ATP + Toxopyrimidine → H+ + ADP + 4-Amino-5-phosphomethyl-2-methylpyrimidine  (cytosol)
   Genes: CP000139_1_4015
   KEGG R03471; MetaNetX MNXR100664

2. ATP:4-amino-2-methyl-5-phosphomethylpyrimidine phosphotransferase (rxn03108_c0), EC 2.7.4.7
   H+ + ATP + 4-Amino-5-phosphomethyl-2-methylpyrimidine ⇌ ADP + 4-Amino-2-methyl-5-diphosphomethylpyrimidine  (cytosol)
   Genes: CP000139_1_4015
   KEGG R04509; MetaNetX MNXR103045

3. 2-methyl-4-amino-5-hydroxymethylpyrimidine-diphosphate:4-methyl-5-(2-phosphoethyl)-thiazole 2-methyl-4-aminopyridine-5-methenyltransferase (rxn02305_c0), EC 2.5.1.3
   4-Methyl-5--2-phosphoethyl-thiazole + 4-Amino-2-methyl-5-diphosphomethylpyrimidine → PPi + Thiamine phosphate  (cytosol)
   Genes: CP000139_1_3570
   KEGG R03223; MetaNetX MNXR104908

4. thiamin monophosphate phosphohydrolase (rxn01539_c0), EC 3.1.3.2, 3.1.3.1
   H2O + Thiamine phosphate → Phosphate + Thiamin  (cytosol)
   Genes: CP000139_1_1252 or CP000139_1_1502 or CP000139_1_1636 or CP000139_1_2594 or CP000139_1_547
   KEGG R02135; MetaNetX MNXR104823

5. thiamine-phosphate diphosphorylase (rxn23042_c0), EC 2.5.1.3
   H+ + 4-Amino-2-methyl-5-diphosphomethylpyrimidine + 2-(2-Carboxy-4-methylthiazol-5-yl)ethyl phosphate → CO2 + PPi + Thiamine phosphate  (cytosol)
   Genes: CP000139_1_3570